One subsystem of pkno (Chenmengpin/computational-biology), a genome-scale metabolic model of an organism or community that the file does not name: 12 reactions and 5 genes.

reaction | equation | compartment | EC | gene rule | PMID
fatty-acid--CoA ligase (tetradecanoate) | ATP + CoenzymeA + tetradecanoate(n-C14:0) → AMP + Diphosphate + Tetradecanoyl-CoA(n-C14:0CoA) | cytosol | - | (PKNH_0405800) or (PKNH_1007700) or (PKNH_1130800) or (PKNH_1458600) or (PKNH_1144300) | -
C160 fatty acid activation | ATP + CoenzymeA + Hexadecanoate(n-C16:0) → AMP + Palmitoyl-CoA(n-C16:0CoA) + Diphosphate | cytosol | - | (PKNH_0405800) or (PKNH_1007700) or (PKNH_1130800) or (PKNH_1458600) or (PKNH_1144300) | -
C180 fatty acid activation | ATP + CoenzymeA + octadecanoate(n-C18:0) → AMP + Diphosphate + Stearoyl-CoA(n-C18:0CoA) | cytosol | - | (PKNH_0405800) or (PKNH_1007700) or (PKNH_1130800) or (PKNH_1458600) or (PKNH_1144300) | -
C181 fatty acid activation | ATP + CoenzymeA + octadecenoate(n-C18:1) → AMP + Octadecenoyl-CoA(n-C18:1CoA) + Diphosphate | cytosol | - | (PKNH_0405800) or (PKNH_1007700) or (PKNH_1130800) or (PKNH_1458600) or (PKNH_1144300) | -
fatty-acid--CoA ligase | ATP + CoenzymeA + linoleicacid(allcisC18:2)n-6 → AMP + linoleiccoenzymeA + Diphosphate | cytosol | - | (PKNH_0405800) or (PKNH_1007700) or (PKNH_1130800) or (PKNH_1458600) or (PKNH_1144300) | -
arachidonic acid activation | arachidonicacid + ATP + CoenzymeA → AMP + C20:4-CoA + Diphosphate | cytosol | - | (PKNH_0405800) or (PKNH_1007700) or (PKNH_1130800) or (PKNH_1458600) or (PKNH_1144300) | -
Long-chain-fatty-acid-CoA ligase | octanoate n C80 + ATP + CoenzymeA → Octanoyl CoA n C80CoA + AMP + Diphosphate | cytosol | - | (PKNH_0405800) or (PKNH_1007700) or (PKNH_1130800) or (PKNH_1458600) or (PKNH_1144300) | -
Long-chain-fatty-acid-CoA ligase | Decanoate n C100 + ATP + CoenzymeA → Decanoyl CoA n C100CoA + AMP + Diphosphate | cytosol | - | (PKNH_0405800) or (PKNH_1007700) or (PKNH_1130800) or (PKNH_1458600) or (PKNH_1144300) | -
Long-chain-fatty-acid-CoA ligase | Dodecanoate n C120 + ATP + CoenzymeA → Dodecanoyl CoA n C120CoA + AMP + Diphosphate | cytosol | - | (PKNH_0405800) or (PKNH_1007700) or (PKNH_1130800) or (PKNH_1458600) or (PKNH_1144300) | -
Long-chain-fatty-acid-CoA ligase | tetradecenoate n C141 + ATP + CoenzymeA → Tetradecenoyl CoA n C141CoA + AMP + Diphosphate | cytosol | - | (PKNH_0405800) or (PKNH_1007700) or (PKNH_1130800) or (PKNH_1458600) or (PKNH_1144300) | -
Long-chain-fatty-acid-CoA ligase | Hexadecenoate n C161 + ATP + CoenzymeA → Hexadecenoyl CoA n C161CoA + AMP + Diphosphate | cytosol | - | (PKNH_0405800) or (PKNH_1007700) or (PKNH_1130800) or (PKNH_1458600) or (PKNH_1144300) | -
lignoceric acid activation | LignocericacidortetracosanoicacidC24:0 + ATP + CoenzymeA → C24:4-CoA9Z,12Z,15Z,18Z-tetracosatetraenoyl-CoA + AMP + Diphosphate | cytosol | - | (PKNH_0405800) or (PKNH_1007700) or (PKNH_1130800) or (PKNH_1458600) or (PKNH_1144300) | -

Subsystem: Phospholipid Biosynthesis;Fatty acids elongation;Fatty acid synthesis;Phosphatidylethanolamine and phosphatidylserine metabolism;Sphingomyelin and ceramide metabolism;Utilization of phospholipids